One subsystem of Lactobacillus plantarum strain FlyG7.1.6 (Tjmoutinho/Lactobacillus), a genome-scale metabolic model of Lactiplantibacillus plantarum: 108 reactions and 121 genes.
The model file names no subsystems; reactions are grouped by the subsystem or pathway that their identifiers have in BiGG, VMH, KEGG or MetaCyc, so a group may be only a fragment of its pathway.

- 2 H+ [cytosol] + H2 [cytosol] + Ubiquinone-8 [cytosol] => 2 H+ [extracellular] + Ubiquinol-8 [cytosol]. hydrogenase (ubiquinone-8: 2 protons) (EC 1.18.99.1), encoded by 1590_._618_._peg_._507.
- H2O [cytosol] + ATP [cytosol] + L-methionine R-oxide [extracellular] => ADP [cytosol] + Phosphate [cytosol] + H+ [cytosol] + L-methionine R-oxide [cytosol]. L-methionine R-oxide transport via ABC system, encoded by (1590_._618_._peg_._1386 or 1590_._618_._peg_._1472 or 1590_._618_._peg_._244) and (1590_._618_._peg_._1387 or 1590_._618_._peg_._1474 or 1590_._618_._peg_._245).
- H2O [cytosol] + ATP [cytosol] + Pb [cytosol] => ADP [cytosol] + Phosphate [cytosol] + H+ [cytosol] + Pb [extracellular]. Lead (Pb+2) ABC transporter, encoded by 1590_._618_._peg_._2166 or 1590_._618_._peg_._2385 or 1590_._618_._peg_._759.
- Glycine [extracellular] + H+ [extracellular] <=> Glycine [cytosol] + H+ [cytosol]. glycine transport in/out via proton symport (EC 2.A.3.1.-), encoded by 1590_._618_._peg_._1832 or 1590_._618_._peg_._2146 or 1590_._618_._peg_._309.
- H2O [cytosol] + ATP [cytosol] + L-alanylglycine [extracellular] => ADP [cytosol] + Phosphate [cytosol] + H+ [cytosol] + L-alanylglycine [cytosol]. oligopeptide-transporting ATPase (EC 3.6.3.23, 3.A.1.5.-), encoded by 1590_._618_._peg_._2362 or 1590_._618_._peg_._2360 or 1590_._618_._peg_._2361 or (1590_._618_._peg_._1034 or 1590_._618_._peg_._1054 or 1590_._618_._peg_._1603 or 1590_._618_._peg_._1604 or 1590_._618_._peg_._1700 or 1590_._618_._peg_._2358 or 1590_._618_._peg_._569).
- H2O [cytosol] + ATP [cytosol] + ala-L-Thr-L [extracellular] => ADP [cytosol] + Phosphate [cytosol] + H+ [cytosol] + ala-L-Thr-L [cytosol]. Dipeptide transport via ABC system (ala-thr) (EC 3.A.1.5.-), encoded by 1590_._618_._peg_._2362 or 1590_._618_._peg_._2360 or 1590_._618_._peg_._2361 or (1590_._618_._peg_._1034 or 1590_._618_._peg_._1054 or 1590_._618_._peg_._1603 or 1590_._618_._peg_._1604 or 1590_._618_._peg_._1700 or 1590_._618_._peg_._2358 or 1590_._618_._peg_._569).
- H2O [cytosol] + ATP [cytosol] + ala-L-glu-L [extracellular] => ADP [cytosol] + Phosphate [cytosol] + H+ [cytosol] + ala-L-glu-L [cytosol]. Dipeptide transport via ABC system (ala-glu) (EC 3.A.1.5.-), encoded by 1590_._618_._peg_._2362 or 1590_._618_._peg_._2360 or 1590_._618_._peg_._2361 or (1590_._618_._peg_._1034 or 1590_._618_._peg_._1054 or 1590_._618_._peg_._1603 or 1590_._618_._peg_._1604 or 1590_._618_._peg_._1700 or 1590_._618_._peg_._2358 or 1590_._618_._peg_._569).
- Phosphoenolpyruvate [cytosol] + Salicin [extracellular] <=> Pyruvate [cytosol] + Salicin-6P [cytosol]. salicin transport via PEP:Pyr PTS, encoded by (1590_._618_._peg_._2770 or 1590_._618_._peg_._2771 or 1590_._618_._peg_._2785 or 1590_._618_._peg_._2901 or 1590_._618_._peg_._3401 or 1590_._618_._peg_._837) and (1590_._618_._peg_._2770 or 1590_._618_._peg_._2771 or 1590_._618_._peg_._2785 or 1590_._618_._peg_._2901 or 1590_._618_._peg_._837) and (1590_._618_._peg_._2770 or 1590_._618_._peg_._2771 or 1590_._618_._peg_._2785 or 1590_._618_._peg_._2901 or 1590_._618_._peg_._837) and 1590_._618_._peg_._2369.
- Phosphoenolpyruvate [cytosol] + GLUM [extracellular] <=> Pyruvate [cytosol] + D-Glucosamine phosphate [cytosol]. D-glucosamine transport via PEP:Pyr PTS, encoded by 1590_._618_._peg_._2369.
- Phosphoenolpyruvate [cytosol] + D-Fructose [extracellular] <=> Pyruvate [cytosol] + D-fructose-1-phosphate [cytosol]. D-fructose transport via PEP:Pyr PTS, encoded by (1590_._618_._peg_._1118 or 1590_._618_._peg_._2775 or 1590_._618_._peg_._2776) and (1590_._618_._peg_._1118 or 1590_._618_._peg_._2775 or 1590_._618_._peg_._2776) and 1590_._618_._peg_._1118 and 1590_._618_._peg_._2369.
- Phosphoenolpyruvate [cytosol] + D-Mannitol [extracellular] <=> Pyruvate [cytosol] + D-mannitol-1-phosphate [cytosol]. mannitol transport via PEP:Pyr PTS, encoded by 1590_._618_._peg_._1572 and 1590_._618_._peg_._1574 and 1590_._618_._peg_._1574 and 1590_._618_._peg_._2369.
- Phosphoenolpyruvate [cytosol] + Maltose [extracellular] <=> Pyruvate [cytosol] + maltose-6-phosphate [cytosol]. maltose transport via PEP:Pyr PTS, encoded by 1590_._618_._peg_._2369.
- Phosphoenolpyruvate [cytosol] + Sucrose [extracellular] <=> Pyruvate [cytosol] + 6-Phosphosucrose [cytosol]. sucrose transport via PEP:Pyr PTS, encoded by (1590_._618_._peg_._1616 or 1590_._618_._peg_._682) and (1590_._618_._peg_._1616 or 1590_._618_._peg_._682) and 1590_._618_._peg_._2369.
- Phosphoenolpyruvate [cytosol] + Dulcose [extracellular] <=> Pyruvate [cytosol] + Galactitol 1-phosphate [cytosol]. Galactitol transport via PEP:Pyr PTS, encoded by 1590_._618_._peg_._2369 and 1590_._618_._peg_._2804 and 1590_._618_._peg_._2805.
- Phosphoenolpyruvate [cytosol] + N-Acetyl-D-glucosamine [extracellular] <=> Pyruvate [cytosol] + N-Acetyl-D-glucosamine 6-phosphate [cytosol]. N-Acetyl-D-glucosamine transport via PEP:Pyr PTS, encoded by (1590_._618_._peg_._1817 or 1590_._618_._peg_._3030) and (1590_._618_._peg_._1817 or 1590_._618_._peg_._3030) and 1590_._618_._peg_._2369.
- Phosphoenolpyruvate [cytosol] + Ursin [extracellular] <=> Pyruvate [cytosol] + Arbutin-6P [cytosol]. arbutin transport via PEP:Pyr PTS, encoded by (1590_._618_._peg_._2770 or 1590_._618_._peg_._2771 or 1590_._618_._peg_._2785 or 1590_._618_._peg_._2901 or 1590_._618_._peg_._3401 or 1590_._618_._peg_._837) and (1590_._618_._peg_._2770 or 1590_._618_._peg_._2771 or 1590_._618_._peg_._2785 or 1590_._618_._peg_._2901 or 1590_._618_._peg_._837) and (1590_._618_._peg_._2770 or 1590_._618_._peg_._2771 or 1590_._618_._peg_._2785 or 1590_._618_._peg_._2901 or 1590_._618_._peg_._837) and 1590_._618_._peg_._2369.
- Phosphoenolpyruvate [cytosol] + Sorbitol [extracellular] <=> Pyruvate [cytosol] + Sorbitol 6-phosphate [cytosol]. D-sorbitol transport via PEP:Pyr PTS, encoded by (1590_._618_._peg_._1004 or 1590_._618_._peg_._1005) and 1590_._618_._peg_._1002 and 1590_._618_._peg_._2369.
- Phosphoenolpyruvate [cytosol] + D-Mannose [extracellular] <=> Pyruvate [cytosol] + D-mannose-6-phosphate [cytosol]. D-mannose transport via PEP:Pyr PTS, encoded by (1590_._618_._peg_._892 or 1590_._618_._peg_._893) or ((1590_._618_._peg_._890 or 1590_._618_._peg_._896 or 1590_._618_._peg_._897) and (1590_._618_._peg_._890 or 1590_._618_._peg_._896 or 1590_._618_._peg_._897) and 1590_._618_._peg_._2369 and 1590_._618_._peg_._891).
- D-Glucose [extracellular] + Phosphoenolpyruvate [cytosol] <=> Pyruvate [cytosol] + D-glucose-6-phosphate [cytosol]. D-glucose transport via PEP:Pyr PTS, encoded by 1590_._618_._peg_._2369.
- Phosphoenolpyruvate [cytosol] + TRHL [extracellular] <=> Pyruvate [cytosol] + Trehalose 6-phosphate [cytosol]. trehalose transport via PEP:Pyr PTS, encoded by (1590_._618_._peg_._1549 or 1590_._618_._peg_._1550 or 1590_._618_._peg_._1551 or 1590_._618_._peg_._700) and (1590_._618_._peg_._1549 or 1590_._618_._peg_._1550 or 1590_._618_._peg_._1551 or 1590_._618_._peg_._700) and 1590_._618_._peg_._2369.
- Phosphoenolpyruvate [cytosol] + CELB [extracellular] <=> Pyruvate [cytosol] + cellobiose 6-phoshate [cytosol]. cellobiose transport via PEP:Pyr PTS, encoded by ((1590_._618_._peg_._1252 or 1590_._618_._peg_._1257 or 1590_._618_._peg_._1532 or 1590_._618_._peg_._1533 or 1590_._618_._peg_._1890 or 1590_._618_._peg_._2764 or 1590_._618_._peg_._3402 or 1590_._618_._peg_._482) and (1590_._618_._peg_._2661 or 1590_._618_._peg_._3400)) or (1590_._618_._peg_._1889 or 1590_._618_._peg_._2662 or 1590_._618_._peg_._3401).
- H2O [cytosol] + ATP [cytosol] + Cd2+ [cytosol] => ADP [cytosol] + Phosphate [cytosol] + H+ [cytosol] + Cd2+ [extracellular]. Cadmium-translocating P-type ATPase (EC 3.6.3.3, 3.6.3.46, 3.A.3.-.-), encoded by 1590_._618_._peg_._2166 or 1590_._618_._peg_._2385 or 1590_._618_._peg_._759.
- H2O [cytosol] + ATP [cytosol] + Glycerol-3-phosphate [extracellular] => ADP [cytosol] + Phosphate [cytosol] + H+ [cytosol] + Glycerol-3-phosphate [cytosol]. ATP phosphohydrolase (glycerol-3-phosphate-importing) (EC 3.6.3.20, 7.6.2.j), encoded by 1590_._618_._peg_._3346 or 1590_._618_._peg_._3345.
- H2O [cytosol] => H2O [extracellular]. H2Ot5, no gene assigned.
- L-Glutamate [extracellular] + Na+ [extracellular] <=> L-Glutamate [cytosol] + Na+ [cytosol]. Na+/glutamate symport, encoded by 1590_._618_._peg_._2475.
- H+ [extracellular] + L-Arabinose [extracellular] <=> H+ [cytosol] + L-Arabinose [cytosol]. L-arabinose transport via proton symport, encoded by 1590_._618_._peg_._2814.
- H2O [cytosol] + ATP [cytosol] + Cys-Gly [extracellular] => ADP [cytosol] + Phosphate [cytosol] + H+ [cytosol] + Cys-Gly [cytosol]. oligopeptide-transporting ATPase (EC 3.6.3.23, 3.A.1.5.-), encoded by 1590_._618_._peg_._2362 or 1590_._618_._peg_._2360 or 1590_._618_._peg_._2361 or (1590_._618_._peg_._1034 or 1590_._618_._peg_._1054 or 1590_._618_._peg_._1603 or 1590_._618_._peg_._1604 or 1590_._618_._peg_._1700 or 1590_._618_._peg_._2358 or 1590_._618_._peg_._569).
- H+ [extracellular] + GLCN [extracellular] <=> H+ [cytosol] + GLCN [cytosol]. D-gluconate transport via proton symport, reversible, encoded by 1590_._618_._peg_._1979 or 1590_._618_._peg_._1980.
- NH3 [extracellular] <=> NH3 [cytosol]. Ammonia transport via diffusion, encoded by 1590_._618_._peg_._1463.
- H2O [cytosol] + ATP [cytosol] + Fe2+ [extracellular] => ADP [cytosol] + Phosphate [cytosol] + H+ [cytosol] + Fe2+ [cytosol]. iron (II) transport via ABC system, encoded by 1590_._618_._peg_._2.
- H2O [cytosol] + ATP [cytosol] + Gly-Met [extracellular] => ADP [cytosol] + Phosphate [cytosol] + H+ [cytosol] + Gly-Met [cytosol]. oligopeptide-transporting ATPase (EC 3.6.3.23, 3.A.1.5.-), encoded by 1590_._618_._peg_._2362 or 1590_._618_._peg_._2360 or 1590_._618_._peg_._2361 or (1590_._618_._peg_._1034 or 1590_._618_._peg_._1054 or 1590_._618_._peg_._1603 or 1590_._618_._peg_._1604 or 1590_._618_._peg_._1700 or 1590_._618_._peg_._2358 or 1590_._618_._peg_._569).
- H2O [cytosol] + ATP [cytosol] + Phosphate [extracellular] <=> ADP [cytosol] + 2 Phosphate [cytosol] + H+ [cytosol]. phosphate-transporting ATPase (EC 3.6.3.27, 3.A.1.7.-, 7.3.2.1), encoded by (1590_._618_._peg_._606 or 1590_._618_._peg_._607) and (1590_._618_._peg_._610 or 1590_._618_._peg_._620) and 1590_._618_._peg_._608 and 1590_._618_._peg_._609.
- H2O [cytosol] + ATP [cytosol] + L-Methionine [extracellular] => ADP [cytosol] + Phosphate [cytosol] + L-Methionine [cytosol] + H+ [cytosol]. nonpolar-amino-acid-transporting ATPase (EC 3.6.3.22), encoded by (1590_._618_._peg_._1386 or 1590_._618_._peg_._1472 or 1590_._618_._peg_._244) and (1590_._618_._peg_._1387 or 1590_._618_._peg_._1474 or 1590_._618_._peg_._245).
- 0.5 O2 [cytosol] + 2.5 H+ [cytosol] + Ubiquinol-8 [cytosol] => H2O [cytosol] + 2.5 H+ [extracellular] + Ubiquinone-8 [cytosol]. cytochrome oxidase bo3 (ubiquinol-8: 2.5 protons), encoded by 1590_._618_._peg_._506 and 1590_._618_._peg_._507.
- H2O [cytosol] + ATP [cytosol] + Choline sulfate [extracellular] => ADP [cytosol] + Phosphate [cytosol] + H+ [cytosol] + Choline sulfate [cytosol]. Choline ABC transport, encoded by 1590_._618_._peg_._110.
- H2O [cytosol] + ATP [cytosol] + Zn2+ [extracellular] => ADP [cytosol] + Phosphate [cytosol] + Zn2+ [cytosol] + H+ [cytosol]. zinc transport via ABC system (EC 3.A.1.15.-, 7.2.2.s), encoded by 1590_._618_._peg_._1229.
- H2O [cytosol] + ATP [cytosol] + Choline [extracellular] => ADP [cytosol] + Phosphate [cytosol] + H+ [cytosol] + Choline [cytosol]. choline transport via ABC system, encoded by 1590_._618_._peg_._110.
- H2O [cytosol] + ATP [cytosol] + ala-L-asp-L [extracellular] => ADP [cytosol] + Phosphate [cytosol] + H+ [cytosol] + ala-L-asp-L [cytosol]. oligopeptide-transporting ATPase (EC 3.6.3.23, 3.A.1.5.-), encoded by 1590_._618_._peg_._2362 or 1590_._618_._peg_._2360 or 1590_._618_._peg_._2361 or (1590_._618_._peg_._1034 or 1590_._618_._peg_._1054 or 1590_._618_._peg_._1603 or 1590_._618_._peg_._1604 or 1590_._618_._peg_._1700 or 1590_._618_._peg_._2358 or 1590_._618_._peg_._569).
- H2O [cytosol] + ATP [cytosol] + Gly-Phe [extracellular] => ADP [cytosol] + Phosphate [cytosol] + H+ [cytosol] + Gly-Phe [cytosol]. Gly-Phe ABC transporters (EC 3.A.1.5.-), encoded by 1590_._618_._peg_._2362 or 1590_._618_._peg_._2360 or 1590_._618_._peg_._2361 or (1590_._618_._peg_._1034 or 1590_._618_._peg_._1054 or 1590_._618_._peg_._1603 or 1590_._618_._peg_._1604 or 1590_._618_._peg_._1700 or 1590_._618_._peg_._2358 or 1590_._618_._peg_._569).
- H+ [extracellular] + D-Serine [extracellular] <=> H+ [cytosol] + D-Serine [cytosol]. D-serine transport via proton symport (EC 2.A.3.1.-), encoded by 1590_._618_._peg_._1832 or 1590_._618_._peg_._2146 or 1590_._618_._peg_._309.
- L-Serine [extracellular] + H+ [extracellular] <=> L-Serine [cytosol] + H+ [cytosol]. SERt2 (EC 2.A.42.-.-), encoded by (1590_._618_._peg_._1832 or 1590_._618_._peg_._2146 or 1590_._618_._peg_._309) or 1590_._618_._peg_._2126.
- H+ [extracellular] + Xylose [extracellular] <=> H+ [cytosol] + Xylose [cytosol]. D-xylose transport in via proton symport, encoded by 1590_._618_._peg_._2814 or (1590_._618_._peg_._1484 or 1590_._618_._peg_._2989).
- H2O [cytosol] + ATP [cytosol] + Ferrichrome [extracellular] => ADP [cytosol] + Phosphate [cytosol] + H+ [cytosol] + Ferrichrome [cytosol]. ferrichrome transport via ABC system, encoded by 1590_._618_._peg_._810.
- H2O [cytosol] + ATP [cytosol] + D-Methionine [extracellular] => ADP [cytosol] + Phosphate [cytosol] + H+ [cytosol] + D-Methionine [cytosol]. D-methionine transport via ABC system (EC 7.4.2.j), encoded by (1590_._618_._peg_._1386 or 1590_._618_._peg_._1472 or 1590_._618_._peg_._244) and (1590_._618_._peg_._1387 or 1590_._618_._peg_._1474 or 1590_._618_._peg_._245).
- H2O [cytosol] + ATP [cytosol] + Butyro-betaine [extracellular] => ADP [cytosol] + Phosphate [cytosol] + H+ [cytosol] + Butyro-betaine [cytosol]. Butyro-betaine ABC transport, encoded by 1590_._618_._peg_._1446 and 1590_._618_._peg_._1447 and 1590_._618_._peg_._1447.
- H2O [cytosol] + ATP [cytosol] + Gly-Cys [extracellular] => ADP [cytosol] + Phosphate [cytosol] + H+ [cytosol] + Gly-Cys [cytosol]. Gly-Cys ABC transporters (EC 3.A.1.5.-), encoded by 1590_._618_._peg_._2362 or 1590_._618_._peg_._2360 or 1590_._618_._peg_._2361 or (1590_._618_._peg_._1034 or 1590_._618_._peg_._1054 or 1590_._618_._peg_._1603 or 1590_._618_._peg_._1604 or 1590_._618_._peg_._1700 or 1590_._618_._peg_._2358 or 1590_._618_._peg_._569).
- H+ [extracellular] + XAN [extracellular] <=> H+ [cytosol] + XAN [cytosol]. Xanthine ion-coupled transport (EC 2.A.40.-.-), encoded by 1590_._618_._peg_._2594 or 1590_._618_._peg_._2595.
- H2O [cytosol] + ATP [cytosol] + Gly-Gln [extracellular] => ADP [cytosol] + Phosphate [cytosol] + H+ [cytosol] + Gly-Gln [cytosol]. oligopeptide-transporting ATPase (EC 3.6.3.23, 3.A.1.5.-), encoded by 1590_._618_._peg_._2362 or 1590_._618_._peg_._2360 or 1590_._618_._peg_._2361 or (1590_._618_._peg_._1034 or 1590_._618_._peg_._1054 or 1590_._618_._peg_._1603 or 1590_._618_._peg_._1604 or 1590_._618_._peg_._1700 or 1590_._618_._peg_._2358 or 1590_._618_._peg_._569).
- H+ [extracellular] + Allantoin [extracellular] <=> H+ [cytosol] + Allantoin [cytosol]. allantoin transport in via proton symport, encoded by 1590_._618_._peg_._2174.
- H+ [extracellular] + Riboflavin [extracellular] <=> H+ [cytosol] + Riboflavin [cytosol]. riboflavin transport in via proton symport, encoded by 1590_._618_._peg_._379.
- H+ [extracellular] + D-Alanine [extracellular] <=> H+ [cytosol] + D-Alanine [cytosol]. D-alanine transport via proton symport (EC 2.A.3.1.-), encoded by (1590_._618_._peg_._1832 or 1590_._618_._peg_._2146 or 1590_._618_._peg_._309) or (1590_._618_._peg_._1832 or 1590_._618_._peg_._2146 or 1590_._618_._peg_._309).
- H+ [extracellular] + Galactose [extracellular] <=> H+ [cytosol] + Galactose [cytosol]. D-galactose transport in via proton symport, encoded by 1590_._618_._peg_._2814.
- H+ [extracellular] + Cytosine [extracellular] <=> H+ [cytosol] + Cytosine [cytosol]. cytosine transport in via proton symport, encoded by 1590_._618_._peg_._2174.
- L-Malate [extracellular] + Na+ [extracellular] <=> L-Malate [cytosol] + Na+ [cytosol]. Na+/malate symporter, encoded by 1590_._618_._peg_._1216 or 1590_._618_._peg_._1339.
- H+ [extracellular] + L-Malate [extracellular] <=> H+ [cytosol] + L-Malate [cytosol]. Maltose permease MAL31 (EC 2.A.56.-.-), encoded by 1590_._618_._peg_._1216 or 1590_._618_._peg_._1339.
- H+ [extracellular] + Thiamin [extracellular] <=> H+ [cytosol] + Thiamin [cytosol]. Thiamine transporter, encoded by 1590_._618_._peg_._2174.
- H+ [extracellular] + L-Lactate [extracellular] <=> H+ [cytosol] + L-Lactate [cytosol]. L-lactate reversible transport via proton symport, encoded by 1590_._618_._peg_._312 or 1590_._618_._peg_._313.
- L-Lysine [extracellular] + H+ [extracellular] <=> L-Lysine [cytosol] + H+ [cytosol]. L-lysine reversible transport via proton symport, encoded by 1590_._618_._peg_._2403.
- H2O [cytosol] + ATP [cytosol] + BET [extracellular] => ADP [cytosol] + Phosphate [cytosol] + H+ [cytosol] + BET [cytosol]. Glycine betaine transport via ABC system (EC 3.A.1.12.-), encoded by (1590_._618_._peg_._1446 and 1590_._618_._peg_._1447 and 1590_._618_._peg_._1447) or 1590_._618_._peg_._1446.
- H2O [cytosol] + ATP [cytosol] + Gly-Tyr [extracellular] => ADP [cytosol] + Phosphate [cytosol] + H+ [cytosol] + Gly-Tyr [cytosol]. Gly-Try ABC transporters (EC 3.A.1.5.-), encoded by 1590_._618_._peg_._2362 or 1590_._618_._peg_._2360 or 1590_._618_._peg_._2361 or (1590_._618_._peg_._1034 or 1590_._618_._peg_._1054 or 1590_._618_._peg_._1603 or 1590_._618_._peg_._1604 or 1590_._618_._peg_._1700 or 1590_._618_._peg_._2358 or 1590_._618_._peg_._569).
- H2O [cytosol] + ATP [cytosol] + fe3 [extracellular] => ADP [cytosol] + Phosphate [cytosol] + H+ [cytosol] + fe3 [cytosol]. ATP phosphohydrolase (ferric-ion-transporting) (EC 3.6.3.30, 7.2.2.e), no gene assigned.
- H+ [cytosol] + Na+ [extracellular] <=> H+ [extracellular] + Na+ [cytosol]. Proton sodium antiport, encoded by (1590_._618_._peg_._1288 or 1590_._618_._peg_._2468) or (1590_._618_._peg_._2452 or 1590_._618_._peg_._2566 or 1590_._618_._peg_._2917 or 1590_._618_._peg_._536) or (1590_._618_._peg_._2452 or 1590_._618_._peg_._2566 or 1590_._618_._peg_._2917 or 1590_._618_._peg_._536).
- Mn2+ [extracellular] + H+ [extracellular] => Mn2+ [cytosol] + H+ [cytosol]. manganese transport in via proton symport (EC 2.A.55.-.-), encoded by 1590_._618_._peg_._1543 or 1590_._618_._peg_._3008 or 1590_._618_._peg_._3320.
- Co2+ [cytosol] <=> Co2+ [extracellular]. cobalt transport in/out via permease (no H+), encoded by 1590_._618_._peg_._1743.
- H2O [cytosol] + ATP [cytosol] + ARSENOBETAINE [extracellular] => ADP [cytosol] + Phosphate [cytosol] + H+ [cytosol] + ARSENOBETAINE [cytosol]. arsenobetaine transport in via ABC system, encoded by 1590_._618_._peg_._1446 and 1590_._618_._peg_._1447 and 1590_._618_._peg_._1447.
- H2O [cytosol] + ATP [cytosol] + L-Methionine S-oxide [extracellular] => ADP [cytosol] + Phosphate [cytosol] + H+ [cytosol] + L-Methionine S-oxide [cytosol]. L-methionine S-oxide transport via ABC system, encoded by (1590_._618_._peg_._1386 or 1590_._618_._peg_._1472 or 1590_._618_._peg_._244) and (1590_._618_._peg_._1387 or 1590_._618_._peg_._1474 or 1590_._618_._peg_._245).
- 2-Oxoglutarate [extracellular] + H+ [extracellular] <=> 2-Oxoglutarate [cytosol] + H+ [cytosol]. Transport of a-ketoglutarate, extracellular (EC 2.A.1.6.-), encoded by 1590_._618_._peg_._1216 or 1590_._618_._peg_._1339.
- H2O [cytosol] + ATP [cytosol] + Hg2+ [cytosol] => ADP [cytosol] + Phosphate [cytosol] + H+ [cytosol] + Hg2+ [extracellular]. Mercury (Hg+2) ABC transporter, encoded by 1590_._618_._peg_._2166 or 1590_._618_._peg_._2385 or 1590_._618_._peg_._759.
- H2O [cytosol] + ATP [cytosol] + Ala-Leu [extracellular] => ADP [cytosol] + Phosphate [cytosol] + H+ [cytosol] + Ala-Leu [cytosol]. oligopeptide-transporting ATPase (EC 3.6.3.23, 3.A.1.5.-), encoded by 1590_._618_._peg_._2362 or 1590_._618_._peg_._2360 or 1590_._618_._peg_._2361 or (1590_._618_._peg_._1034 or 1590_._618_._peg_._1054 or 1590_._618_._peg_._1603 or 1590_._618_._peg_._1604 or 1590_._618_._peg_._1700 or 1590_._618_._peg_._2358 or 1590_._618_._peg_._569).
- H2O [cytosol] + ATP [cytosol] + gly-asp-L [extracellular] => ADP [cytosol] + Phosphate [cytosol] + H+ [cytosol] + gly-asp-L [cytosol]. oligopeptide-transporting ATPase (EC 3.6.3.23), encoded by 1590_._618_._peg_._2362 or 1590_._618_._peg_._2360 or 1590_._618_._peg_._2361 or (1590_._618_._peg_._1034 or 1590_._618_._peg_._1054 or 1590_._618_._peg_._1603 or 1590_._618_._peg_._1604 or 1590_._618_._peg_._1700 or 1590_._618_._peg_._2358 or 1590_._618_._peg_._569).
- Succinate [cytosol] + Citrate [extracellular] <=> Succinate [extracellular] + Citrate [cytosol]. Citrate transport via succinate antiport, encoded by 1590_._618_._peg_._1204.
- 0.5 O2 [cytosol] + 2 H+ [cytosol] + Menaquinol 8 [cytosol] => H2O [cytosol] + 2 H+ [extracellular] + Menaquinone 8 [cytosol]. cytochrome oxidase bd (menaquinol-8: 2 protons), encoded by 1590_._618_._peg_._507 or 1590_._618_._peg_._506.
- H2O [cytosol] + ATP [cytosol] + D-Ribose [extracellular] => ADP [cytosol] + Phosphate [cytosol] + H+ [cytosol] + D-Ribose [cytosol]. monosaccharide-transporting ATPase (EC 3.6.3.17), encoded by 1590_._618_._peg_._1009.
- H+ [extracellular] + HYXN [extracellular] <=> H+ [cytosol] + HYXN [cytosol]. Hypoxanthine ion-coupled transport, encoded by 1590_._618_._peg_._2597 or 1590_._618_._peg_._2869.
- H2O [cytosol] + ATP [cytosol] + crotonobetaine [extracellular] => ADP [cytosol] + Phosphate [cytosol] + H+ [cytosol] + crotonobetaine [cytosol]. Crotono-betaine ABC transport, encoded by 1590_._618_._peg_._1446 and 1590_._618_._peg_._1447 and 1590_._618_._peg_._1447.
- H2O [cytosol] + ATP [cytosol] + gly-pro-L [extracellular] => ADP [cytosol] + Phosphate [cytosol] + H+ [cytosol] + gly-pro-L [cytosol]. Dipeptide transport via ABC system (gly-pro-L) (EC 3.A.1.5.-), encoded by 1590_._618_._peg_._2362 or 1590_._618_._peg_._2360 or 1590_._618_._peg_._2361 or (1590_._618_._peg_._1034 or 1590_._618_._peg_._1054 or 1590_._618_._peg_._1603 or 1590_._618_._peg_._1604 or 1590_._618_._peg_._1700 or 1590_._618_._peg_._2358 or 1590_._618_._peg_._569).
- H2O [cytosol] + ATP [cytosol] + Gly-Leu [extracellular] => ADP [cytosol] + Phosphate [cytosol] + H+ [cytosol] + Gly-Leu [cytosol]. Gly-Leu ABC transporters (EC 3.A.1.5.-), encoded by 1590_._618_._peg_._2362 or 1590_._618_._peg_._2360 or 1590_._618_._peg_._2361 or (1590_._618_._peg_._1034 or 1590_._618_._peg_._1054 or 1590_._618_._peg_._1603 or 1590_._618_._peg_._1604 or 1590_._618_._peg_._1700 or 1590_._618_._peg_._2358 or 1590_._618_._peg_._569).
- H2O [cytosol] + ATP [cytosol] + BIOT [extracellular] => ADP [cytosol] + Phosphate [cytosol] + H+ [cytosol] + BIOT [cytosol]. Biotin ABC transporter, encoded by 1590_._618_._peg_._1478.
- H2O [cytosol] + ATP [cytosol] + Mn2+ [extracellular] => ADP [cytosol] + Phosphate [cytosol] + Mn2+ [cytosol] + H+ [cytosol]. ABC-type manganese permease complex (EC 3.6.3.35, 3.A.1.15.-, 7.2.2.c), encoded by 1590_._618_._peg_._1210 and 1590_._618_._peg_._1211 and 1590_._618_._peg_._1212.
- O2 [extracellular] <=> O2 [cytosol]. O2 transport via diffusion, no gene assigned.
- H2O [cytosol] + ATP [cytosol] + gly-glu-L [extracellular] => ADP [cytosol] + Phosphate [cytosol] + H+ [cytosol] + gly-glu-L [cytosol]. Dipeptide transport via ABC system (gly-glu), encoded by 1590_._618_._peg_._2362 or 1590_._618_._peg_._2360 or 1590_._618_._peg_._2361 or (1590_._618_._peg_._1034 or 1590_._618_._peg_._1054 or 1590_._618_._peg_._1603 or 1590_._618_._peg_._1604 or 1590_._618_._peg_._1700 or 1590_._618_._peg_._2358 or 1590_._618_._peg_._569).
- H2O [cytosol] + ATP [cytosol] + Ala-Gln [extracellular] => ADP [cytosol] + Phosphate [cytosol] + H+ [cytosol] + Ala-Gln [cytosol]. oligopeptide-transporting ATPase (EC 3.6.3.23, 3.A.1.5.-), encoded by 1590_._618_._peg_._2362 or 1590_._618_._peg_._2360 or 1590_._618_._peg_._2361 or (1590_._618_._peg_._1034 or 1590_._618_._peg_._1054 or 1590_._618_._peg_._1603 or 1590_._618_._peg_._1604 or 1590_._618_._peg_._1700 or 1590_._618_._peg_._2358 or 1590_._618_._peg_._569).
- H+ [extracellular] + Uracil [extracellular] <=> H+ [cytosol] + Uracil [cytosol]. Uracil permease (EC 2.A.40.-.-), encoded by 1590_._618_._peg_._2174 or 1590_._618_._peg_._1368.
- H2O [cytosol] + ATP [cytosol] + L-Glutamine [extracellular] => ADP [cytosol] + Phosphate [cytosol] + L-Glutamine [cytosol] + H+ [cytosol]. ATP phosphohydrolase (polar-amino-acid-importing) (EC 3.6.3.21, 7.4.2.1), encoded by 1590_._618_._peg_._2895.
- H2O [cytosol] + ATP [cytosol] + met-L-ala-L [extracellular] => ADP [cytosol] + Phosphate [cytosol] + H+ [cytosol] + met-L-ala-L [cytosol]. Dipeptide transport via ABC system (met-ala) (EC 3.A.1.5.-), encoded by 1590_._618_._peg_._2362 or 1590_._618_._peg_._2360 or 1590_._618_._peg_._2361 or (1590_._618_._peg_._1034 or 1590_._618_._peg_._1054 or 1590_._618_._peg_._1603 or 1590_._618_._peg_._1604 or 1590_._618_._peg_._1700 or 1590_._618_._peg_._2358 or 1590_._618_._peg_._569).
- H2O [cytosol] + ATP [cytosol] + gly-asn-L [extracellular] => ADP [cytosol] + Phosphate [cytosol] + H+ [cytosol] + gly-asn-L [cytosol]. Dipeptide transport via ABC system (gly-asn) (EC 3.A.1.5.-), encoded by 1590_._618_._peg_._2362 or 1590_._618_._peg_._2360 or 1590_._618_._peg_._2361 or (1590_._618_._peg_._1034 or 1590_._618_._peg_._1054 or 1590_._618_._peg_._1603 or 1590_._618_._peg_._1604 or 1590_._618_._peg_._1700 or 1590_._618_._peg_._2358 or 1590_._618_._peg_._569).
- K+ [extracellular] <=> K+ [cytosol]. Potassium uptake (EC 1.A.1.-.-), encoded by 1590_._618_._peg_._1851.
- H2O [cytosol] + ATP [cytosol] + Ala-His [extracellular] => ADP [cytosol] + Phosphate [cytosol] + H+ [cytosol] + Ala-His [cytosol]. oligopeptide-transporting ATPase (EC 3.6.3.23, 3.A.1.5.-), encoded by 1590_._618_._peg_._2362 or 1590_._618_._peg_._2360 or 1590_._618_._peg_._2361 or (1590_._618_._peg_._1034 or 1590_._618_._peg_._1054 or 1590_._618_._peg_._1603 or 1590_._618_._peg_._1604 or 1590_._618_._peg_._1700 or 1590_._618_._peg_._2358 or 1590_._618_._peg_._569).
- H2O [cytosol] + ATP [cytosol] + Thiamin [extracellular] => ADP [cytosol] + Phosphate [cytosol] + H+ [cytosol] + Thiamin [cytosol]. thiamine transport via ABC system (EC 7.6.2.p), encoded by 1590_._618_._peg_._1586 and 1590_._618_._peg_._1587.
- CO2 [extracellular] <=> CO2 [cytosol]. CO2 transporter via diffusion, no gene assigned.
- Lanosterol [extracellular] => Lanosterol [cytosol]. ATP-dependent permease AUS1, no gene assigned.
- Sulfate [extracellular] + H+ [extracellular] => Sulfate [cytosol] + H+ [cytosol]. sulfate transport in via proton symport (EC 2.A.53.-.-), no gene assigned.
- H+ [extracellular] + ocdca [extracellular] => H+ [cytosol] + ocdca [cytosol]. Octadecanoate transport via proton symport, no gene assigned.
- H2O [cytosol] + ATP [cytosol] + Spermidine [extracellular] => ADP [cytosol] + Phosphate [cytosol] + H+ [cytosol] + Spermidine [cytosol]. spermidine transport via ABC system (EC 3.6.3.31), no gene assigned.
- H2O [cytosol] + ATP [cytosol] + Heme [extracellular] => ADP [cytosol] + Phosphate [cytosol] + Heme [cytosol] + H+ [cytosol]. Heme transport via ABC system, no gene assigned.
- PAN [extracellular] + Na+ [extracellular] => PAN [cytosol] + Na+ [cytosol]. Pantothenate sodium symporter, no gene assigned.
- Menaquinone 7 [extracellular] => Menaquinone 7 [cytosol]. Menaquinone transport, no gene assigned.
- H+ [extracellular] + L-Valine [extracellular] => H+ [cytosol] + L-Valine [cytosol]. L-valine transport in via proton symport, no gene assigned.
- NAD [cytosol] + 2.8 H+ [extracellular] + 2-Demethylmenaquinol 8 [cytosol] => NADH [cytosol] + 3.8 H+ [cytosol] + 2-Demethylmenaquinone 8 [cytosol]. NADH dehydrogenase (demethylmenaquinone-8 & 2.8 protons) (EC 1.6.5.3), no gene assigned.
- H+ [extracellular] + L-Isoleucine [extracellular] => H+ [cytosol] + L-Isoleucine [cytosol]. Branched chain amino acid:H+ symporter (Isoleucine), no gene assigned.
- Nicotinamide ribonucleotide [extracellular] => Nicotinamide ribonucleotide [cytosol]. NMN permease, no gene assigned.
- Cl- [extracellular] => Cl- [cytosol]. chlorideion transport out via diffusion, no gene assigned.
- H+ [extracellular] + Folate [extracellular] => H+ [cytosol] + Folate [cytosol]. folate transport via proton simport, no gene assigned.
- Ca2+ [extracellular] + H+ [cytosol] => Ca2+ [cytosol] + H+ [extracellular]. calcium transport in/out via proton antiporter (EC 2.A.19.-.-), no gene assigned.
- H2O [cytosol] + ATP [cytosol] + Cu2+ [extracellular] => ADP [cytosol] + Phosphate [cytosol] + Cu2+ [cytosol] + H+ [cytosol]. Copper transport via ABC system, encoded by 1590_._618_._peg_._2166 or 1590_._618_._peg_._2385 or 1590_._618_._peg_._759.
- H2O [cytosol] + ATP [cytosol] + Cu2+ [cytosol] => ADP [cytosol] + Phosphate [cytosol] + Cu2+ [extracellular] + H+ [cytosol]. Copper-transporting ATPase (EC 3.6.3.-, 3.6.3.4, 3.A.3.-.-), encoded by 1590_._618_._peg_._2166 or 1590_._618_._peg_._2385 or 1590_._618_._peg_._759.
- H2O [cytosol] + ATP [cytosol] + Mg [extracellular] => ADP [cytosol] + Phosphate [cytosol] + H+ [cytosol] + Mg [cytosol]. Mg2+-importing ATPase (EC 3.6.3.2, 7.2.2.m), no gene assigned.
- Mg [cytosol] <=> Mg [extracellular]. magnesium transport in/out via permease (no H+) (EC 1.A.35.-.-), encoded by 1590_._618_._peg_._1743.

Subsystem: Transport